One subsystem of KBase model GCF_001955715.1, a genome-scale metabolic model of Rhodoferax saidenbachensis: 3 reactions and 7 genes.
The model file names no subsystems; reactions are grouped by the subsystem or pathway that their identifiers have in BiGG, VMH, KEGG or MetaCyc, so a group may be only a fragment of its pathway.

- NAD + (R)-3-Hydroxybutanoate <=> NADH + H+ + Acetoacetate in the cytosol. (R)-3-Hydroxybutanoate:NAD+ oxidoreductase (EC 1.1.1.30), encoded by RS694_RS10255 and RS694_RS10890 and RS694_RS09465.
- Succinyl-CoA + Acetoacetate <=> Succinate + Acetoacetyl-CoA in the cytosol. succinyl-CoA:acetoacetate CoA-transferase (EC 2.8.3.5), encoded by RS694_RS12780 or RS694_RS12785.
- HMG-CoA <=> Acetyl-CoA + Acetoacetate in the cytosol. (S)-3-hydroxy-3-methylglutaryl-CoA acetoacetate-lyase (acetyl-CoA-forming) (EC 4.1.3.4), encoded by RS694_RS03335 and RS694_RS18470.

Genes: RS694_RS12780, RS694_RS12785, RS694_RS10255, RS694_RS10890, RS694_RS09465, RS694_RS03335, RS694_RS18470

Subsystem: Synthesis and degradation of ketone bodies